Published model iYL1228: Pyruvate metabolism
Organism: Klebsiella pneumoniae subsp. pneumoniae MGH 78578
9 reactions and 25 genes.
The model file names no subsystems; reactions are grouped by the subsystem or pathway that their identifiers have in BiGG, VMH, KEGG or MetaCyc, so a group may be only a fragment of its pathway.

- Acetate + ATP ⇌ Acetyl phosphate + ADP in the cytoplasm. acetate kinase (EC 2.7.2.1, 2.7.2.15), encoded by KPN_02364 or KPN_02687 or KPN_02293.
- Acetyl-CoA + Phosphate ⇌ Acetyl phosphate + Coenzyme A in the cytoplasm. phosphotransacetylase (EC 2.3.1.8), encoded by KPN_02792 or KPN_02688.
- Acetate + ATP + Coenzyme A → Acetyl-CoA + AMP + Diphosphate in the cytoplasm. acetyl-CoA synthetase (EC 6.2.1.1), encoded by KPN_04478.
- Acetaldehyde + Coenzyme A + Nicotinamide adenine dinucleotide ⇌ Acetyl-CoA + H+ + Nicotinamide adenine dinucleotide - reduced in the cytoplasm. acetaldehyde dehydrogenase (acetylating) (EC 1.2.1.10), encoded by KPN_02199 or KPN_02118.
- Ethanol + Nicotinamide adenine dinucleotide ⇌ Acetaldehyde + H+ + Nicotinamide adenine dinucleotide - reduced in the cytoplasm. alcohol dehydrogenase (ethanol) (EC 1.1.1.1, 1.1.1.71), encoded by KPN_02199 or KPN_01853 or KPN_01952.
- D-Lactate + Nicotinamide adenine dinucleotide ⇌ H+ + Nicotinamide adenine dinucleotide - reduced + Pyruvate in the cytoplasm. D-lactate dehydrogenase (EC 1.1.1.28), encoded by KPN_01449 or KPN_02569.
- Coenzyme A + Pyruvate → Acetyl-CoA + Formate in the cytoplasm. pyruvate formate lyase (EC 2.3.1.54), encoded by (KPN_02902 and KPN_00930) or (KPN_00931 and KPN_00930) or (KPN_02902 and KPN_00930 and KPN_00931).
- Formate + H+ → CO2 + H2 in the cytoplasm. Formate-hydrogen lyase, encoded by KPN_03058 and KPN_04482 and KPN_03057 and KPN_03061 and KPN_03060 and KPN_03056 and KPN_03059.
- H+ + Oxaloacetate → CO2 + Pyruvate in the cytoplasm. oxaloacetate decarboxylase (EC 1.1.1.38, 1.1.1.40, 4.1.1.3), encoded by KPN_00032 and KPN_00030 and KPN_00031.